One subsystem of Path2Models BMID000000142835, a genome-scale metabolic model of Helicobacter pylori (strain 52): 12 reactions and 22 genes.
The model assigns no subsystems; reactions are grouped by the KEGG pathway of their KEGG reaction, so a group may be only a fragment of its pathway. Arrows are two-way because the pipeline did not curate directions.

1. 2-oxoglutarate:ferredoxin oxidoreductase (decarboxylating), EC 1.2.7.3
   2 H(+) + CO(2) + 2 reduced ferredoxin + succinyl-CoA(5-) ⇌ CoA + 2 oxidized ferredoxin + 2-oxoglutarate  (intracellular)
   Genes: HPKB_0752 or HPKB_0753 or HPKB_0754 or HPKB_0755

2. Isocitrate:NADP+ oxidoreductase (decarboxylating), EC 1.1.1.42
   CO(2) + 2-oxoglutarate + NADPH ⇌ NADP(+) + isocitrate(3-)  (intracellular)
   Genes: HPKB_1296

3. 5,10-methylenetetrahydrofolate:NADP+ oxidoreductase, EC 1.5.1.5
   (6R)-5,10-methylenetetrahydrofolate + NADP(+) ⇌ (6R)-5,10-methenyltetrahydrofolate + NADPH  (intracellular)
   Genes: HPKB_0767

4. 5,10-Methenyltetrahydrofolate 5-hydrolase (decyclizing), EC 3.5.4.9, 6.3.4.3
   H2O + (6R)-5,10-methenyltetrahydrofolate ⇌ H(+) + 10-formyltetrahydrofolate(2-)  (intracellular)
   Genes: HPKB_0767

5. pyruvate:ferredoxin 2-oxidoreductase (CoA-acetylating), EC 1.2.7.-, 1.2.7.1
   H(+) + CO(2) + reduced ferredoxin + acetyl-CoA(4-) ⇌ CoA + oxidized ferredoxin + pyruvate  (intracellular)
   Genes: HPKB_1039 or HPKB_1040 or HPKB_1041 or HPKB_1042

6. ATP:pyruvate,water phosphotransferase, EC 2.7.9.2
   H2O + pyruvate + ATP ⇌ 2 H(+) + AMP + phosphoenolpyruvate + phosphate  (intracellular)
   Genes: HPKB_0131

7. Acetyl-CoA:acetyl-CoA C-acetyltransferase, EC 2.3.1.16, 2.3.1.9
   CoA + acetoacetyl-CoA(4-) ⇌ 2 acetyl-CoA(4-)  (intracellular)
   Genes: HPKB_0657

8. Acetate:CoA ligase (AMP-forming), EC 6.2.1.1
   diphosphate(3-) + AMP + acetyl-CoA(4-) ⇌ CoA + acetate + ATP  (intracellular)
   Genes: HPKB_0407

9. Acetyl-CoA:carbon-dioxide ligase (ADP-forming), EC 6.4.1.2
   H(+) + malonyl-CoA(5-) + ADP + phosphate ⇌ acetyl-CoA(4-) + ATP + bicarbonate  (intracellular)
   Genes: HPKB_0786 or HPKB_0922 or HPKB_1012 or HPKB_1013

10. acetyl-CoA:oxaloacetate C-acetyltransferase [(pro-S)-carboxymethyl-forming, ADP-phosphorylating], EC 2.3.3.8, 4.1.3.6
   CoA + citrate + ATP ⇌ acetyl-CoA(4-) + oxaloacetate + ADP + phosphate  (intracellular)
   Genes: HPKB_1297

11. Succinate:(acceptor) oxidoreductase, EC 1.3.5.1, 1.3.99.1
   H(+) + succinate(2-) + FAD ⇌ H(+) + FADH2 + fumarate(2-)  (intracellular)
   Genes: HPKB_0199 or HPKB_0200 or HPKB_0201

12. (S)-malate hydro-lyase (fumarate-forming), EC 4.2.1.2
   H2O + fumarate(2-) ⇌ (S)-malate  (intracellular)
   Genes: HPKB_1258

Subsystem: Carbon fixation pathways in prokaryotes